Lipopolysaccharide Biosynthesis / Recycling in Gynuella sunshinyii YC6258
Subsystem of KBase model GCF_000940805.1, a genome-scale metabolic model of Gynuella sunshinyii YC6258. It holds 10 reactions.
The model file names no subsystems; reactions are grouped by the subsystem or pathway that their identifiers have in BiGG, VMH, KEGG or MetaCyc, so a group may be only a fragment of its pathway.

1. LPS heptose kinase I (LPS core synthesis) (rxn08708_c0)
   ATP + heptosyl-heptosyl-kdo2-lipidA -> ADP + 4 H+ + phospho-heptosyl-heptosyl-kdo2-lipidA  (cytosol)

2. heptosyltransferase III (LPS core synthesis) (rxn08712_c0)
   ADP-L-glycero-D-manno-heptose + phospho-heptosyl-heptosyl-kdo2-lipidA -> ADP + heptosyl-phospho-heptosyl-heptosyl-kdo2-lipidA  (cytosol)

3. LPS heptose kinase II (LPS core synthesis) (rxn08709_c0)
   ATP + heptosyl-phospho-heptosyl-heptosyl-kdo2-lipidA -> ADP + H+ + phospho-heptosyl-phospho-heptosyl-heptosyl-kdo2-lipidA  (cytosol)

4. 3-deoxy-D-manno-octulosonic acid transferase III (LPS core biosynthesis) (rxn08954_c0)
   CMP-KDO + phospho-heptosyl-phospho-heptosyl-heptosyl-kdo2-lipidA -> CMP + H+ + kdo-phospho-heptosyl-phospho-heptosyl-heptosyl-kdo2-lipidA  (cytosol)

5. rhamnosyltransferase I (LPS core biosynthesis) (rxn09225_c0)
   4 H+ + dTDP-rhamnose + kdo-phospho-heptosyl-phospho-heptosyl-heptosyl-kdo2-lipidA -> dTDP + inner core oligosaccharide lipid A  (cytosol)

6. glucosyltransferase I (LPS core synthesis) (rxn08618_c0)
   UDP-glucose + inner core oligosaccharide lipid A -> UDP + 4 H+ + glucosyl-inner core oligosaccharide lipid A  (cytosol)

7. galactosyltransferase I (LPS core synthesis) (rxn08583_c0)
   UDP-glucose + glucosyl-inner core oligosaccharide lipid A -> UDP + galactosyl-glucosyl-inner core oligosaccharide lipid A  (cytosol)

8. glucosyltransferase II (LPS core synthesis) (rxn08619_c0)
   UDP-glucose + galactosyl-glucosyl-inner core oligosaccharide lipid A -> UDP + glucosyl-galactosyl-glucosyl-inner core oligosaccharide lipid A  (cytosol)

9. glucosyltransferase III (LPS core synthesis) (rxn08620_c0)
   UDP-glucose + glucosyl-galactosyl-glucosyl-inner core oligosaccharide lipid A -> UDP + glucosyl-glucosyl-galactosyl-glucosyl-inner core oligosaccharide lipid A  (cytosol)

10. heptosyltransferase IV (LPS core synthesis) (rxn08713_c0)
   ADP-L-glycero-D-manno-heptose + glucosyl-glucosyl-galactosyl-glucosyl-inner core oligosaccharide lipid A -> ADP + core oligosaccharide lipid A  (cytosol)